Pyrimidine metabolism - Synechococcus sp. SynAce01
KEGG pathway syny00240
Organism: Synechococcus sp. SynAce01 (Prokaryotes > Bacteria > Cyanobacteriota > Synechococcus)
Derived from the reference map by orthology, which does not show that the pathway is active here.
Class: Metabolism > Nucleotide metabolism

[De novo pyrimidine biosynthesis, glutamine (+ PRPP) => UMP (module M00051, partly present)]
1. L-Glutamine => Carbamoyl phosphate. 2 ATP + L-Glutamine + HCO3- + H2O <=> 2 ADP + Orthophosphate + L-Glutamate + Carbamoyl phosphate (R00575, EC 6.3.5.5). Catalysed by carbamoyl-phosphate synthase large subunit: BM449_02475; carbamoyl-phosphate synthase small subunit: BM449_10610.
2. Carbamoyl phosphate => N-Carbamoyl-L-aspartate. Carbamoyl phosphate + L-Aspartate <=> Orthophosphate + N-Carbamoyl-L-aspartate (R01397, EC 2.1.3.2). Catalysed by aspartate carbamoyltransferase catalytic subunit: BM449_08270.
3. N-Carbamoyl-L-aspartate <=> (S)-Dihydroorotate. (S)-Dihydroorotate + H2O <=> N-Carbamoyl-L-aspartate (R01993, EC 3.5.2.3). Catalysed by dihydroorotase: BM449_12145, BM449_13655.
4. (S)-Dihydroorotate <=> Orotate. (S)-Dihydroorotate + Fumarate <=> Orotate + Succinate (R01867, EC 1.3.98.1). Catalysed by dihydroorotate dehydrogenase (fumarate): BM449_12055. Alternatively: (S)-Dihydroorotate + Quinone <=> Orotate + Hydroquinone (R01868, EC 1.3.5.2). Catalysed by dihydroorotate dehydrogenase: BM449_06190.
5. Orotate + 5-Phospho-alpha-D-ribose 1-diphosphate <=> Orotidine 5'-phosphate. Orotidine 5'-phosphate + Diphosphate <=> Orotate + 5-Phospho-alpha-D-ribose 1-diphosphate (R01870, EC 2.4.2.10). Catalysed by orotate phosphoribosyltransferase: BM449_05755.
6. Orotidine 5'-phosphate => UMP. Orotidine 5'-phosphate <=> UMP + CO2 (R00965, EC 4.1.1.23). Catalysed by orotidine-5'-phosphate decarboxylase: BM449_10010.

[Pyrimidine deoxyribonucleotide biosynthesis, UDP => dTTP (module M00938, partly present)]
1. UDP => dUDP. Reaction R02018. No gene is listed for this step.
2. dUDP <=> dUTP. ATP + dUDP <=> ADP + dUTP (R02331, EC 2.7.4.6). Catalysed by nucleoside-diphosphate kinase: BM449_06020.
3. dUTP => dUMP. Reaction R02100. No gene is listed for this step.
4. dUMP => dTMP. 5,10-Methylenetetrahydrofolate + dUMP + NADPH + H+ <=> Tetrahydrofolate + dTMP + NADP+ (R06613, EC 2.1.1.148). Catalysed by thymidylate synthase (FAD): BM449_08055.
5. dTMP => dTDP. ATP + dTMP <=> ADP + dTDP (R02094, EC 2.7.4.9). Catalysed by dTMP kinase: BM449_04340.
6. dTDP <=> dTTP. ATP + dTDP <=> ADP + dTTP (R02093, EC 2.7.4.6). Catalysed by nucleoside-diphosphate kinase: BM449_06020.

[Pyrimidine ribonucleotide biosynthesis, UMP => UDP/UTP,CDP/CTP (module M00052, partly present)]
1. UMP <=> UDP. ATP + UMP <=> ADP + UDP (R00158, EC 2.7.4.22). Catalysed by uridylate kinase: BM449_13700.
2. UDP <=> UTP. ATP + UDP <=> ADP + UTP (R00156, EC 2.7.4.6). Catalysed by nucleoside-diphosphate kinase: BM449_06020.
3. UTP => CTP. Reaction R00571 or R00573. No gene is listed for this step.
4. CTP <=> CDP. ATP + CDP <=> ADP + CTP (R00570, EC 2.7.4.6). Catalysed by nucleoside-diphosphate kinase: BM449_06020.

[Further reactions]
Uracil => UMP. UMP + Diphosphate <=> Uracil + 5-Phospho-alpha-D-ribose 1-diphosphate (R00966, EC 2.4.2.9). Catalysed by uracil phosphoribosyltransferase: BM449_12925; pyrimidine operon attenuation protein / uracil phosphoribosyltransferase: BM449_10245.
UMP => Uridine. UMP + H2O <=> Uridine + Orthophosphate (R00963, EC 3.1.3.5). Catalysed by 5'-nucleotidase: BM449_06335; 5'/3'-nucleotidase: BM449_11815.
dUMP => dUDP. ATP + dUMP <=> ADP + dUDP (R02098, EC 2.7.4.9). Catalysed by dTMP kinase: BM449_04340.
dUMP => Deoxyuridine. dUMP + H2O <=> Deoxyuridine + Orthophosphate (R02102, EC 3.1.3.5). Catalysed by 5'-nucleotidase: BM449_06335; 5'/3'-nucleotidase: BM449_11815.
dTMP => Thymidine. dTMP + H2O <=> Thymidine + Orthophosphate (R01569, EC 3.1.3.5). Catalysed by 5'-nucleotidase: BM449_06335; 5'/3'-nucleotidase: BM449_11815.
dTTP => dTMP. dTTP + H2O <=> dTMP + Diphosphate (R11323, EC 3.6.1.-). Catalysed by nucleoside triphosphate pyrophosphatase: BM449_11680.
UTP => UMP. UTP + H2O <=> UMP + Diphosphate (R00662, EC 3.6.1.-). Catalysed by nucleoside triphosphate pyrophosphatase: BM449_11680.
UTP => dUTP. dUTP + Thioredoxin disulfide + H2O <=> UTP + Thioredoxin (R02023, EC 1.17.4.2). Catalysed by ribonucleotide reductase, class II: BM449_03495.
CTP => CMP. CTP + H2O <=> CMP + Diphosphate (R00515, EC 3.6.1.-). Catalysed by nucleoside triphosphate pyrophosphatase: BM449_11680.
Cytosine => Uracil. Cytosine + H2O <=> Uracil + Ammonia (R00974, EC 3.5.4.1). Catalysed by cytosine/creatinine deaminase: BM449_02760.
CMP => Cytidine. CMP + H2O <=> Cytidine + Orthophosphate (R00511, EC 3.1.3.5). Catalysed by 5'-nucleotidase: BM449_06335; 5'/3'-nucleotidase: BM449_11815.
CMP <=> CDP. ATP + CMP <=> ADP + CDP (R00512, EC 2.7.4.25). Catalysed by pantoate ligase / CMP/dCMP kinase: BM449_08870.
dCDP <=> dCTP. ATP + dCDP <=> ADP + dCTP (R02326, EC 2.7.4.6). Catalysed by nucleoside-diphosphate kinase: BM449_06020.
dCMP => Deoxycytidine. dCMP + H2O <=> Deoxycytidine + Orthophosphate (R01664, EC 3.1.3.5). Catalysed by 5'-nucleotidase: BM449_06335; 5'/3'-nucleotidase: BM449_11815.
dCMP <=> dCDP. ATP + dCMP <=> ADP + dCDP (R01665, EC 2.7.4.25). Catalysed by pantoate ligase / CMP/dCMP kinase: BM449_08870.
2'-Deoxy-5-hydroxymethylcytidine-5'-diphosphate => 2'-Deoxy-5-hydroxymethylcytidine-5'-triphosphate. 2'-Deoxy-5-hydroxymethylcytidine-5'-diphosphate + ATP <=> 2'-Deoxy-5-hydroxymethylcytidine-5'-triphosphate + ADP (R00139, EC 2.7.4.6). Catalysed by nucleoside-diphosphate kinase: BM449_06020.
dCTP => dUTP. dCTP + H2O <=> dUTP + Ammonia (R02325, EC 3.5.4.13). Catalysed by dCTP deaminase: BM449_08050.
CTP => dCTP. dCTP + Thioredoxin disulfide + H2O <=> CTP + Thioredoxin (R02022, EC 1.17.4.2). Catalysed by ribonucleotide reductase, class II: BM449_03495.
5-Methylcytosine => Thymine. 5-Methylcytosine + H2O <=> Thymine + Ammonia (R01411, EC 3.5.4.1). Catalysed by cytosine/creatinine deaminase: BM449_02760.
3'-UMP => Uridine. 3'-UMP + H2O <=> Uridine + Orthophosphate (R01877, EC 3.1.3.6). Catalysed by 5'/3'-nucleotidase: BM449_11815.
3'-CMP => Cytidine. 3'-CMP + H2O <=> Cytidine + Orthophosphate (R02370, EC 3.1.3.6). Catalysed by 5'/3'-nucleotidase: BM449_11815.
